AGORA2 Shigella dysenteriae 225 75: Fatty acid synthesis
Organism: Shigella dysenteriae 225 75
120 reactions and 10 genes.

1. enoyl-[acyl-carrier-protein] reductase (NADH) (n-C10:0) (EAR100x), EC 1.3.1.9
   H+ + NADH + trans-Dec-2-enoyl-[acyl-carrier protein] → Decanoyl-ACP (n-C10:0ACP) + NAD+  (cytosol)
   Genes: BD80_RS14635

2. 3-oxoacyl-[acyl-carrier-protein] synthase (n-C12:0) (3OAS120), EC 2.3.1.41
   Decanoyl-ACP (n-C10:0ACP) + H+ + Malonyl-[acyl-carrier protein] → 3-Oxododecanoyl-[acyl-carrier protein] + acyl carrier protein + CO2  (cytosol)
   Genes: (BD80_RS12430 and BD80_RS12410) or BD80_RS09730

3. 3-oxoacyl-[acyl-carrier-protein] reductase (n-C12:0) (3OAR120), EC 1.1.1.100
   3-Oxododecanoyl-[acyl-carrier protein] + H+ + NADPH ⇌ (R)-3-Hydroxydodecanoyl-[acyl-carrier protein] + NADP+  (cytosol)
   Genes: BD80_RS12420 or BD80_RS01925

4. Fatty-acyl-ACP synthase (n-C14:0ACP), reversed (FAS140ACPrev)
   acyl carrier protein + CO2 + H2O + Myristoyl-ACP (n-C14:0ACP) + 2 NADP+ → Dodecanoyl-ACP (n-C12:0ACP) + 3 H+ + Malonyl-[acyl-carrier protein] + 2 NADPH  (cytosol)

5. 3-oxoacyl-[acyl-carrier-protein] synthase (n-C14:0) (3OAS140), EC 2.3.1.41
   Dodecanoyl-ACP (n-C12:0ACP) + H+ + Malonyl-[acyl-carrier protein] → 3-Oxotetradecanoyl-[acyl-carrier protein] + acyl carrier protein + CO2  (cytosol)
   Genes: (BD80_RS12410 and BD80_RS12430) or BD80_RS09730

6. 3-oxoacyl-[acyl-carrier-protein] reductase (n-C14:0) (3OAR140), EC 1.1.1.100
   3-Oxotetradecanoyl-[acyl-carrier protein] + H+ + NADPH ⇌ (R)-3-Hydroxytetradecanoyl-[acyl-carrier protein] + NADP+  (cytosol)
   Genes: BD80_RS12420 or BD80_RS01925

7. 3-oxoacyl-[acyl-carrier-protein] synthase (n-C10:0) (3OAS100), EC 2.3.1.41
   H+ + Malonyl-[acyl-carrier protein] + Octanoyl-ACP (n-C8:0ACP) → 3-Oxodecanoyl-[acyl-carrier protein] + acyl carrier protein + CO2  (cytosol)
   Genes: (BD80_RS12410 and BD80_RS12430) or BD80_RS09730

8. 3-oxoacyl-[acyl-carrier-protein] reductase (n-C10:0) (3OAR100), EC 1.1.1.100
   3-Oxodecanoyl-[acyl-carrier protein] + H+ + NADPH ⇌ (R)-3-Hydroxydecanoyl-[acyl-carrier protein] + NADP+  (cytosol)
   Genes: BD80_RS01925 or BD80_RS12420

9. 10-methyl-undecanoyl-ACPmalonyl-[acyl-carrier-protein] C-acyltransferase (decarboxylating) (3OAS10M11), EC 2.3.1.41
   10-methyl-undecanoyl-ACP + H+ + Malonyl-[acyl-carrier protein] → 12-methyl-3-oxo-tridecanoyl-ACP + acyl carrier protein + CO2  (cytosol)
   Genes: BD80_RS12430 and BD80_RS12410

10. 12-methyl-3-oxo-tridecanoyl-ACPNADP+ oxidoreductase (3OAR12M13), EC 1.1.1.100
   12-methyl-3-oxo-tridecanoyl-ACP + H+ + NADPH ⇌ 12-methyl-3-hydroxy-tridecanoyl-ACP + NADP+  (cytosol)
   Genes: BD80_RS12420 or BD80_RS01925

11. 10-methyl-dodecanoyl-ACPmalonyl-[acyl-carrier-protein] C-acyltransferase (decarboxylating) (3OAS10M12), EC 2.3.1.41
   10-methyl-dodecanoyl-ACP + H+ + Malonyl-[acyl-carrier protein] → 12-methyl-3-oxo-tetra-decanoyl-ACP + acyl carrier protein + CO2  (cytosol)
   Genes: BD80_RS12430 and BD80_RS12410

12. 12-methyl-3-oxo-tetra-decanoyl-ACPNADP+ oxidoreductase (3OAR12M14), EC 1.1.1.100
   12-methyl-3-oxo-tetra-decanoyl-ACP + H+ + NADPH ⇌ 12-methyl-3-hydroxy-tetra-decanoyl-ACP + NADP+  (cytosol)
   Genes: BD80_RS12420 or BD80_RS01925

13. 12-methyl-3-hydroxy-tetra-decanoyl-ACP hydro-lyase (3HAD12M14), EC 4.2.1.59
   12-methyl-3-hydroxy-tetra-decanoyl-ACP → 12-methyl-trans-tetra-dec-2-enoyl-ACP + H2O  (cytosol)

14. 12-methyl-trans-tetra-dec-2-enoyl-ACPNAD+ oxidoreductase (A-specific) (EAR12M14x), EC 1.3.1.9
   12-methyl-trans-tetra-dec-2-enoyl-ACP + H+ + NADH → 12-methyl-tetra-decanoyl-ACP + NAD+  (cytosol)
   Genes: BD80_RS14635

15. 12-methyl-tetra-decanoyl-ACPmalonyl-[acyl-carrier-protein] C-acyltransferase (decarboxylating) (3OAS12M14), EC 2.3.1.41
   12-methyl-tetra-decanoyl-ACP + H+ + Malonyl-[acyl-carrier protein] → 14-methyl-3-oxo-hexa-decanoyl-ACP + acyl carrier protein + CO2  (cytosol)
   Genes: BD80_RS12410 and BD80_RS12430

16. 14-methyl-3-oxo-hexa-decanoyl-ACPNADP+ oxidoreductase (3OAR14M16), EC 1.1.1.100
   14-methyl-3-oxo-hexa-decanoyl-ACP + H+ + NADPH ⇌ 14-methyl-3-hydroxy-hexa-decanoyl-ACP + NADP+  (cytosol)
   Genes: BD80_RS12420 or BD80_RS01925

17. 14-methyl-3-hydroxy-hexa-decanoyl-ACP hydro-lyase (3HAD14M16), EC 4.2.1.59
   14-methyl-3-hydroxy-hexa-decanoyl-ACP → 14-methyl-trans-hexa-dec-2-enoyl-ACP + H2O  (cytosol)

18. 14-methyl-trans-hexa-dec-2-enoyl-ACPNAD+ oxidoreductase (A-specific) (EAR14M16x), EC 1.3.1.9
   14-methyl-trans-hexa-dec-2-enoyl-ACP + H+ + NADH → 14-methyl-hexa-decanoyl-ACP + NAD+  (cytosol)
   Genes: BD80_RS14635

19. 11-methyl-dodecanoyl-ACPmalonyl-[acyl-carrier-protein] C-acyltransferase (decarboxylating) (3OAS11M12), EC 2.3.1.41
   11-methyl-dodecanoyl-ACP + H+ + Malonyl-[acyl-carrier protein] → 13-methyl-3-oxo-tetra-decanoyl-ACP + acyl carrier protein + CO2  (cytosol)
   Genes: BD80_RS12430 and BD80_RS12410

20. 13-methyl-3-oxo-tetra-decanoyl-ACPNADP+ oxidoreductase (3OAR13M14), EC 1.1.1.100
   13-methyl-3-oxo-tetra-decanoyl-ACP + H+ + NADPH ⇌ 13-methyl-3-hydroxy-tetra-decanoyl-ACP + NADP+  (cytosol)
   Genes: BD80_RS01925 or BD80_RS12420

21. 13-methyl-3-hydroxy-tetra-decanoyl-ACP hydro-lyase (3HAD13M14), EC 4.2.1.59
   13-methyl-3-hydroxy-tetra-decanoyl-ACP → 13-methyl-trans-tetra-dec-2-enoyl-ACP + H2O  (cytosol)

22. 13-methyl-trans-tetra-dec-2-enoyl-ACPNAD+ oxidoreductase (A-specific) (EAR13M14x), EC 1.3.1.9
   13-methyl-trans-tetra-dec-2-enoyl-ACP + H+ + NADH → 13-methyl-tetra-decanoyl-ACP + NAD+  (cytosol)
   Genes: BD80_RS14635

23. 13-methyl-tetra-decanoyl-ACPmalonyl-[acyl-carrier-protein] C-acyltransferase (decarboxylating) (3OAS13M14), EC 2.3.1.41
   13-methyl-tetra-decanoyl-ACP + H+ + Malonyl-[acyl-carrier protein] → 15-methyl-3-oxo-hexa-decanoyl-ACP + acyl carrier protein + CO2  (cytosol)
   Genes: BD80_RS12410 and BD80_RS12430

24. 15-methyl-3-oxo-hexa-decanoyl-ACPNADP+ oxidoreductase (3OAR15M16), EC 1.1.1.100
   15-methyl-3-oxo-hexa-decanoyl-ACP + H+ + NADPH ⇌ 15-methyl-3-hydroxy-hexa-decanoyl-ACP + NADP+  (cytosol)
   Genes: BD80_RS01925 or BD80_RS12420

25. 15-methyl-3-hydroxy-hexa-decanoyl-ACP hydro-lyase (3HAD15M16), EC 4.2.1.59
   15-methyl-3-hydroxy-hexa-decanoyl-ACP → 15-methyl-trans-hexa-dec-2-enoyl-ACP + H2O  (cytosol)

26. 15-methyl-trans-hexa-dec-2-enoyl-ACPNAD+ oxidoreductase (A-specific) (EAR15M16x), EC 1.3.1.9
   15-methyl-trans-hexa-dec-2-enoyl-ACP + H+ + NADH → 15-methyl-hexa-decanoyl-ACP + NAD+  (cytosol)
   Genes: BD80_RS14635

27. 12-methyl-tridecanoyl-ACPmalonyl-[acyl-carrier-protein] C-acyltransferase (decarboxylating) (3OAS12M13), EC 2.3.1.41
   12-methyl-tridecanoyl-ACP + H+ + Malonyl-[acyl-carrier protein] → 14-methyl-3-oxo-pentadecanoyl-ACP + acyl carrier protein + CO2  (cytosol)
   Genes: BD80_RS12430 and BD80_RS12410

28. 14-methyl-3-oxo-pentadecanoyl-ACPNADP+ oxidoreductase (3OAR14M15), EC 1.1.1.100
   14-methyl-3-oxo-pentadecanoyl-ACP + H+ + NADPH ⇌ 14-methyl-3-hydroxy-pentadecanoyl-ACP + NADP+  (cytosol)
   Genes: BD80_RS12420 or BD80_RS01925

29. 3-oxoacyl-[acyl-carrier-protein] synthase (n-C16:0) (3OAS160), EC 2.3.1.41
   H+ + Malonyl-[acyl-carrier protein] + Myristoyl-ACP (n-C14:0ACP) → 3-Oxohexadecanoyl-[acyl-carrier protein] + acyl carrier protein + CO2  (cytosol)
   Genes: (BD80_RS12410 and BD80_RS12430) or BD80_RS09730

30. 3-oxoacyl-[acyl-carrier-protein] reductase (n-C16:0) (3OAR160), EC 1.1.1.100
   3-Oxohexadecanoyl-[acyl-carrier protein] + H+ + NADPH ⇌ R-3-hydroxypalmitoyl-[acyl-carrier protein] + NADP+  (cytosol)
   Genes: BD80_RS01925 or BD80_RS12420

31. 3-oxoacyl-[acyl-carrier-protein] synthase (n-C18:0) (3OAS180), EC 2.3.1.41
   H+ + Malonyl-[acyl-carrier protein] + Palmitoyl-ACP (n-C16:0ACP) → 3-Oxooctadecanoyl-[acyl-carrier protein] + acyl carrier protein + CO2  (cytosol)
   Genes: BD80_RS12430 and BD80_RS12410

32. 3-oxoacyl-[acyl-carrier-protein] reductase (n-C18:0) (3OAR180), EC 1.1.1.100
   3-Oxooctadecanoyl-[acyl-carrier protein] + H+ + NADPH ⇌ (R)-3-Hydroxyoctadecanoyl-[acyl-carrier protein] + NADP+  (cytosol)
   Genes: BD80_RS12420 or BD80_RS01925

33. 2-methylpropionyl-ACPmalonyl-[acyl-carrier-protein] C-acyltransferase (decarboxylating) (3OAS2M3), EC 2.3.1.41
   2-methylpropionyl-ACP,isobutyryl-ACP + H+ + Malonyl-[acyl-carrier protein] → 4-methyl-3-oxo-pentanoyl-ACP + acyl carrier protein + CO2  (cytosol)
   Genes: BD80_RS12410 and BD80_RS12430

34. 4-methyl-3-oxo-pentanoyl-ACPNADP+ oxidoreductase (3OAR4M5), EC 1.1.1.100
   4-methyl-3-oxo-pentanoyl-ACP + H+ + NADPH ⇌ 4-methyl-3-hydroxy-pentanoyl-ACP + NADP+  (cytosol)
   Genes: BD80_RS12420 or BD80_RS01925

35. 3-methylbutanoyl-ACPmalonyl-[acyl-carrier-protein] C-acyltransferase (decarboxylating) (3OAS3M4), EC 2.3.1.41
   3-methylbutanoyl-ACP,isovaleryl-ACP + H+ + Malonyl-[acyl-carrier protein] → 5-methyl-3-oxo-hexanoyl-ACP + acyl carrier protein + CO2  (cytosol)
   Genes: BD80_RS12430 and BD80_RS12410

36. 5-methyl-3-oxo-hexanoyl-ACPNADP+ oxidoreductase (3OAR5M6), EC 1.1.1.100
   5-methyl-3-oxo-hexanoyl-ACP + H+ + NADPH ⇌ 5-methyl-3-hydroxy-hexanoyl-ACP + NADP+  (cytosol)
   Genes: BD80_RS12420 or BD80_RS01925

37. 5-methyl-3-hydroxy-hexanoyl-ACP hydro-lyase (3HAD5M6), EC 4.2.1.59
   5-methyl-3-hydroxy-hexanoyl-ACP → 5-methyl-trans-hex-2-enoyl-ACP + H2O  (cytosol)

38. 5-methyl-trans-hex-2-enoyl-ACPNAD+ oxidoreductase (A-specific) (EAR5M6x), EC 1.3.1.9
   5-methyl-trans-hex-2-enoyl-ACP + H+ + NADH → 5-methyl-hexanoyl-ACP + NAD+  (cytosol)
   Genes: BD80_RS14635

39. 5-methyl-hexanoyl-ACPmalonyl-[acyl-carrier-protein] C-acyltransferase (decarboxylating) (3OAS5M6), EC 2.3.1.41
   5-methyl-hexanoyl-ACP + H+ + Malonyl-[acyl-carrier protein] → 7-methyl-3-oxo-octanoyl-ACP + acyl carrier protein + CO2  (cytosol)
   Genes: BD80_RS12430 and BD80_RS12410

40. 7-methyl-3-oxo-octanoyl-ACPNADP+ oxidoreductase (3OAR7M8), EC 1.1.1.100
   7-methyl-3-oxo-octanoyl-ACP + H+ + NADPH ⇌ 7-methyl-3-hydroxy-octanoyl-ACP + NADP+  (cytosol)
   Genes: BD80_RS01925 or BD80_RS12420

41. 7-methyl-3-hydroxy-octanoyl-ACP hydro-lyase (3HAD7M8), EC 4.2.1.59
   7-methyl-3-hydroxy-octanoyl-ACP → 7-methyl-trans-oct-2-enoyl-ACP + H2O  (cytosol)

42. 7-methyl-trans-oct-2-enoyl-ACPNAD+ oxidoreductase (A-specific) (EAR7M8x), EC 1.3.1.9
   7-methyl-trans-oct-2-enoyl-ACP + H+ + NADH → 7-methyl-octanoyl-ACP + NAD+  (cytosol)
   Genes: BD80_RS14635

43. 7-methyl-octanoyl-ACPmalonyl-[acyl-carrier-protein] C-acyltransferase (decarboxylating) (3OAS7M8), EC 2.3.1.41
   7-methyl-octanoyl-ACP + H+ + Malonyl-[acyl-carrier protein] → 9-methyl-3-oxo-decanoyl-ACP + acyl carrier protein + CO2  (cytosol)
   Genes: BD80_RS12410 and BD80_RS12430

44. 9-methyl-3-oxo-decanoyl-ACPNADP+ oxidoreductase (3OAR9M10), EC 1.1.1.100
   9-methyl-3-oxo-decanoyl-ACP + H+ + NADPH ⇌ 9-methyl-3-hydroxy-decanoyl-ACP + NADP+  (cytosol)
   Genes: BD80_RS01925 or BD80_RS12420

45. 9-methyl-3-hydroxy-decanoyl-ACP hydro-lyase (3HAD9M10), EC 4.2.1.59
   9-methyl-3-hydroxy-decanoyl-ACP → 9-methyl-trans-dec-2-enoyl-ACP + H2O  (cytosol)

46. 9-methyl-trans-dec-2-enoyl-ACPNAD+ oxidoreductase (A-specific) (EAR9M10x), EC 1.3.1.9
   9-methyl-trans-dec-2-enoyl-ACP + H+ + NADH → 9-methyl-decanoyl-ACP + NAD+  (cytosol)
   Genes: BD80_RS14635

47. 9-methyl-decanoyl-ACPmalonyl-[acyl-carrier-protein] C-acyltransferase (decarboxylating) (3OAS9M10), EC 2.3.1.41
   9-methyl-decanoyl-ACP + H+ + Malonyl-[acyl-carrier protein] → 11-methyl-3-oxo-dodecanoyl-ACP + acyl carrier protein + CO2  (cytosol)
   Genes: BD80_RS12430 and BD80_RS12410

48. 11-methyl-3-oxo-dodecanoyl-ACPNADP+ oxidoreductase (3OAR11M12), EC 1.1.1.100
   11-methyl-3-oxo-dodecanoyl-ACP + H+ + NADPH ⇌ 11-methyl-3-hydroxy-dodecanoyl-ACP + NADP+  (cytosol)
   Genes: BD80_RS12420 or BD80_RS01925

49. 11-methyl-3-hydroxy-dodecanoyl-ACP hydro-lyase (3HAD11M12), EC 4.2.1.59
   11-methyl-3-hydroxy-dodecanoyl-ACP → 11-methyl-trans-dodec-2-enoyl-ACP + H2O  (cytosol)

50. 11-methyl-trans-dodec-2-enoyl-ACPNAD+ oxidoreductase (A-specific) (EAR11M12x), EC 1.3.1.9
   11-methyl-trans-dodec-2-enoyl-ACP + H+ + NADH → 11-methyl-dodecanoyl-ACP + NAD+  (cytosol)
   Genes: BD80_RS14635

51. 4-methyl-3-oxo-hexanoyl-ACPmalonyl-[acyl-carrier-protein] C-acyltransferase (decarboxylating) (3OAS4M3O6), EC 2.3.1.41
   2-methylbutanoyl-ACP,2-methylbutyryl-ACP + H+ + Malonyl-[acyl-carrier protein] → 4-methyl-3-oxo-hexanoyl-ACP + acyl carrier protein + CO2  (cytosol)
   Genes: BD80_RS12430 and BD80_RS12410

52. 4-methyl-3-oxo-hexanoyl-ACPNADP+ oxidoreductase (3OAR4M6), EC 1.1.1.100
   4-methyl-3-oxo-hexanoyl-ACP + H+ + NADPH ⇌ 4-methyl-3-hydroxy-hexanoyl-ACP + NADP+  (cytosol)
   Genes: BD80_RS12420 or BD80_RS01925

53. 4-methyl-3-hydroxy-hexanoyl-ACP hydro-lyase (3HAD4M6), EC 4.2.1.59
   4-methyl-3-hydroxy-hexanoyl-ACP → 4-methyl-trans-hex-2-enoyl-ACP + H2O  (cytosol)

54. 4-methyl-trans-hex-2-enoyl-ACPNAD+ oxidoreductase (A-specific) (EAR4M6x), EC 1.3.1.9
   4-methyl-trans-hex-2-enoyl-ACP + H+ + NADH → 4-methyl-hexanoyl-ACP + NAD+  (cytosol)
   Genes: BD80_RS14635

55. 4-methyl-hexanoyl-ACPmalonyl-[acyl-carrier-protein] C-acyltransferase (decarboxylating) (3OAS4M6), EC 2.3.1.41
   4-methyl-hexanoyl-ACP + H+ + Malonyl-[acyl-carrier protein] → 6-methyl-3-oxo-octanoyl-ACP + acyl carrier protein + CO2  (cytosol)
   Genes: BD80_RS12430 and BD80_RS12410

56. 6-methyl-3-oxo-octanoyl-ACPNADP+ oxidoreductase (3OAR6M8), EC 1.1.1.100
   6-methyl-3-oxo-octanoyl-ACP + H+ + NADPH ⇌ 6-methyl-3-hydroxy-octanoyl-ACP + NADP+  (cytosol)
   Genes: BD80_RS01925 or BD80_RS12420

57. 6-methyl-3-hydroxy-octanoyl-ACP hydro-lyase (3HAD6M8), EC 4.2.1.59
   6-methyl-3-hydroxy-octanoyl-ACP → 6-methyl-trans-oct-2-enoyl-ACP + H2O  (cytosol)

58. 6-methyl-trans-oct-2-enoyl-ACPNAD+ oxidoreductase (A-specific) (EAR6M8x), EC 1.3.1.9
   6-methyl-trans-oct-2-enoyl-ACP + H+ + NADH → 6-methyl-octanoyl-ACP + NAD+  (cytosol)
   Genes: BD80_RS14635

59. 6-methyl-octanoyl-ACPmalonyl-[acyl-carrier-protein] C-acyltransferase (decarboxylating) (3OAS6M8), EC 2.3.1.41
   6-methyl-octanoyl-ACP + H+ + Malonyl-[acyl-carrier protein] → 8-methyl-3-oxo-decanoyl-ACP + acyl carrier protein + CO2  (cytosol)
   Genes: BD80_RS12430 and BD80_RS12410

60. 8-methyl-3-oxo-decanoyl-ACPNADP+ oxidoreductase (3OAR8M10), EC 1.1.1.100
   8-methyl-3-oxo-decanoyl-ACP + H+ + NADPH ⇌ 8-methyl-3-hydroxy-decanoyl-ACP + NADP+  (cytosol)
   Genes: BD80_RS01925 or BD80_RS12420

61. 8-methyl-3-hydroxy-decanoyl-ACP hydro-lyase (3HAD8M10), EC 4.2.1.59
   8-methyl-3-hydroxy-decanoyl-ACP → 8-methyl-trans-dec-2-enoyl-ACP + H2O  (cytosol)

62. 8-methyl-trans-dec-2-enoyl-ACPNAD+ oxidoreductase (A-specific) (EAR8M10x), EC 1.3.1.9
   8-methyl-trans-dec-2-enoyl-ACP + H+ + NADH → 8-methyl-decanoyl-ACP + NAD+  (cytosol)
   Genes: BD80_RS14635

63. 8-methyl-decanoyl-ACPmalonyl-[acyl-carrier-protein] C-acyltransferase (decarboxylating) (3OAS8M10), EC 2.3.1.41
   8-methyl-decanoyl-ACP + H+ + Malonyl-[acyl-carrier protein] → 10-methyl-3-oxo-dodecanoyl-ACP + acyl carrier protein + CO2  (cytosol)
   Genes: BD80_RS12430 and BD80_RS12410

64. 10-methyl-3-oxo-dodecanoyl-ACPNADP+ oxidoreductase (3OAR10M12), EC 1.1.1.100
   10-methyl-3-oxo-dodecanoyl-ACP + H+ + NADPH ⇌ 10-methyl-3-hydroxy-dodecanoyl-ACP + NADP+  (cytosol)
   Genes: BD80_RS01925 or BD80_RS12420

65. 10-methyl-3-hydroxy-dodecanoyl-ACP hydro-lyase (3HAD10M12), EC 4.2.1.59
   10-methyl-3-hydroxy-dodecanoyl-ACP → 10-methyl-trans-dodec-2-enoyl-ACP + H2O  (cytosol)

66. 10-methyl-trans-dodec-2-enoyl-ACPNAD+ oxidoreductase (A-specific) (EAR10M12x), EC 1.3.1.9
   10-methyl-trans-dodec-2-enoyl-ACP + H+ + NADH → 10-methyl-dodecanoyl-ACP + NAD+  (cytosol)
   Genes: BD80_RS14635

67. 4-methyl-pentanoyl-ACPmalonyl-[acyl-carrier-protein] C-acyltransferase (decarboxylating) (3OAS4M5), EC 2.3.1.41
   4-methyl-pentanoyl-ACP + H+ + Malonyl-[acyl-carrier protein] → 6-methyl-3-oxo-heptanoyl-ACP + acyl carrier protein + CO2  (cytosol)
   Genes: BD80_RS12430 and BD80_RS12410

68. 6-methyl-3-oxo-heptanoyl-ACPNADP+ oxidoreductase (3OAR6M7), EC 1.1.1.100
   6-methyl-3-oxo-heptanoyl-ACP + H+ + NADPH ⇌ 6-methyl-3-hydroxy-heptanoyl-ACP + NADP+  (cytosol)
   Genes: BD80_RS01925 or BD80_RS12420

69. 3-oxoacyl-[acyl-carrier-protein] synthase (n-C6:0) (3OAS60), EC 2.3.1.41
   Butyryl-ACP (n-C4:0ACP) + H+ + Malonyl-[acyl-carrier protein] → 3-Oxohexanoyl-[acyl-carrier protein] + acyl carrier protein + CO2  (cytosol)
   Genes: (BD80_RS12430 and BD80_RS12410) or BD80_RS09730

70. 3-oxoacyl-[acyl-carrier-protein] reductase (n-C6:0) (3OAR60), EC 1.1.1.100
   3-Oxohexanoyl-[acyl-carrier protein] + H+ + NADPH ⇌ (R)-3-Hydroxyhexanoyl-[acyl-carrier protein] + NADP+  (cytosol)
   Genes: BD80_RS01925 or BD80_RS12420

71. 6-methyl-heptanoyl-ACPmalonyl-[acyl-carrier-protein] C-acyltransferase (decarboxylating) (3OAS6M7), EC 2.3.1.41
   6-methyl-heptanoyl-ACP + H+ + Malonyl-[acyl-carrier protein] → 8-methyl-3-oxo-nonanoyl-ACP + acyl carrier protein + CO2  (cytosol)
   Genes: BD80_RS12410 and BD80_RS12430

72. 8-methyl-3-oxo-nonanoyl-ACPNADP+ oxidoreductase (3OAR8M9), EC 1.1.1.100
   8-methyl-3-oxo-nonanoyl-ACP + H+ + NADPH ⇌ 8-methyl-3-hydroxy-nonanoyl-ACP + NADP+  (cytosol)
   Genes: BD80_RS12420 or BD80_RS01925

73. 3-oxoacyl-[acyl-carrier-protein] synthase (n-C8:0) (3OAS80), EC 2.3.1.41
   H+ + Hexanoyl-ACP (n-C6:0ACP) + Malonyl-[acyl-carrier protein] → 3-Oxooctanoyl-[acyl-carrier protein] + acyl carrier protein + CO2  (cytosol)
   Genes: (BD80_RS12410 and BD80_RS12430) or BD80_RS09730

74. 3-oxoacyl-[acyl-carrier-protein] reductase (n-C8:0) (3OAR80), EC 1.1.1.100
   3-Oxooctanoyl-[acyl-carrier protein] + H+ + NADPH ⇌ (R)-3-Hydroxyoctanoyl-[acyl-carrier protein] + NADP+  (cytosol)
   Genes: BD80_RS12420 or BD80_RS01925

75. 8-methyl-nonanoyl-ACPmalonyl-[acyl-carrier-protein] C-acyltransferase (decarboxylating) (3OAS8M9), EC 2.3.1.41
   8-methyl-nonanoyl-ACP + H+ + Malonyl-[acyl-carrier protein] → 10-methyl-3-oxo-undecanoyl-ACP + acyl carrier protein + CO2  (cytosol)
   Genes: BD80_RS12430 and BD80_RS12410

76. 10-methyl-3-oxo-undecanoyl-ACPNADP+ oxidoreductase (3OAR10M11), EC 1.1.1.100
   10-methyl-3-oxo-undecanoyl-ACP + H+ + NADPH ⇌ 10-methyl-3-hydroxy-undecanoyl-ACP + NADP+  (cytosol)
   Genes: BD80_RS01925 or BD80_RS12420

77. beta-ketoacyl-ACP synthase (KAS14), EC 2.3.1.41
   Acetyl-ACP + H+ + Malonyl-[acyl-carrier protein] → acyl carrier protein + Acetoacetyl-ACP + CO2  (cytosol)
   Genes: (BD80_RS12410 and BD80_RS12430) or BD80_RS09730

78. 3-oxoacyl-[acyl-carrier-protein] reductase (n-C4:0) (3OAR40), EC 1.1.1.100
   Acetoacetyl-ACP + H+ + NADPH ⇌ (3R)-3-Hydroxyacyl-[acyl-carrier protein] + NADP+  (cytosol)
   Genes: BD80_RS01925 or BD80_RS12420

79. 10-methyl-trans-undec-2-enoyl-ACPNAD+ oxidoreductase (A-specific) (EAR10M11x), EC 1.3.1.9
   10-methyl-trans-undec-2-enoyl-ACP + H+ + NADH → 10-methyl-undecanoyl-ACP + NAD+  (cytosol)
   Genes: BD80_RS14635

80. enoyl-[acyl-carrier-protein] reductase (NADH) (n-C12:0) (EAR120x), EC 1.3.1.9
   H+ + NADH + trans-Dodec-2-enoyl-[acyl-carrier protein] → Dodecanoyl-ACP (n-C12:0ACP) + NAD+  (cytosol)
   Genes: BD80_RS14635

81. 12-methyl-trans-tridec-2-enoyl-ACPNAD+ oxidoreductase (A-specific) (EAR12M13x), EC 1.3.1.9
   12-methyl-trans-tridec-2-enoyl-ACP + H+ + NADH → 12-methyl-tridecanoyl-ACP + NAD+  (cytosol)
   Genes: BD80_RS14635

82. enoyl-[acyl-carrier-protein] reductase (NADH) (n-C14:0) (EAR140x), EC 1.3.1.9
   H+ + NADH + trans-Tetradec-2-enoyl-[acyl-carrier protein] → Myristoyl-ACP (n-C14:0ACP) + NAD+  (cytosol)
   Genes: BD80_RS14635

83. 14-methyl-trans-pentadec-2-enoyl-ACPNAD+ oxidoreductase (A-specific) (EAR14M15x), EC 1.3.1.9
   14-methyl-trans-pentadec-2-enoyl-ACP + H+ + NADH → 14-methyl-pentadecanoyl-ACP + NAD+  (cytosol)
   Genes: BD80_RS14635

84. enoyl-[acyl-carrier-protein] reductase (NADH) (n-C16:0) (EAR160x), EC 1.3.1.9
   H+ + NADH + trans-Hexadec-2-enoyl-[acyl-carrier protein] → NAD+ + Palmitoyl-ACP (n-C16:0ACP)  (cytosol)
   Genes: BD80_RS14635

85. enoyl-[acyl-carrier-protein] reductase (NADH) (n-C18:0) (EAR180x), EC 1.3.1.9
   H+ + NADH + trans-octadec-2-enoyl-[acyl-carrier protein] → NAD+ + Octadecanoyl-ACP (n-C18:0ACP)  (cytosol)
   Genes: BD80_RS14635

86. enoyl-[acyl-carrier-protein] reductase (NADH) (n-C4:0) (EAR40x), EC 1.3.1.9
   But-2-enoyl-[acyl-carrier protein] + H+ + NADH → Butyryl-ACP (n-C4:0ACP) + NAD+  (cytosol)
   Genes: BD80_RS14635

87. 4-methyl-trans-pent-2-enoyl-ACPNAD+ oxidoreductase (A-specific) (EAR4M5x), EC 1.3.1.9
   4-methyl-trans-pent-2-enoyl-ACP + H+ + NADH → 4-methyl-pentanoyl-ACP + NAD+  (cytosol)
   Genes: BD80_RS14635

88. enoyl-[acyl-carrier-protein] reductase (NADH) (n-C6:0) (EAR60x), EC 1.3.1.9
   H+ + NADH + trans-Hex-2-enoyl-[acyl-carrier protein] → Hexanoyl-ACP (n-C6:0ACP) + NAD+  (cytosol)
   Genes: BD80_RS14635

89. 6-methyl-trans-hept-2-enoyl-ACPNAD+ oxidoreductase (A-specific) (EAR6M7x), EC 1.3.1.9
   6-methyl-trans-hept-2-enoyl-ACP + H+ + NADH → 6-methyl-heptanoyl-ACP + NAD+  (cytosol)
   Genes: BD80_RS14635

90. enoyl-[acyl-carrier-protein] reductase (NADH) (n-C8:0) (EAR80x), EC 1.3.1.9
   H+ + NADH + trans-Oct-2-enoyl-[acyl-carrier protein] → NAD+ + Octanoyl-ACP (n-C8:0ACP)  (cytosol)
   Genes: BD80_RS14635

91. 8-methyl-trans-non-2-enoyl-ACPNAD+ oxidoreductase (A-specific) (EAR8M9x), EC 1.3.1.9
   8-methyl-trans-non-2-enoyl-ACP + H+ + NADH → 8-methyl-nonanoyl-ACP + NAD+  (cytosol)
   Genes: BD80_RS14635

92. 3-hydroxyacyl-CoA dehydratase (3-hydroxyisobutyryl-CoA) (ECOAH12), EC 4.2.1.17
   2-Methylprop-2-enoyl-CoA + H2O → (S)-3-Hydroxyisobutyryl-CoA  (cytosol)
   Genes: BD80_RS03435 or BD80_RS09595

93. 3-hydroxyacyl-CoA ((R)-3-hydroxybutanoyl-CoA) (ECOAH1R), EC 4.2.1.55
   (R)-3-hydroxybutanoyl-CoA(4-) ⇌ crotonoyl-CoA(4-) + H2O  (cytosol)
   Genes: BD80_RS01935

94. 3-hydroxyacyl-CoA dehydratase (3-hydroxybutanoyl-CoA) (ECOAH1), EC 4.2.1.17
   (S)-3-hydroxybutanoyl-CoA(4-) ⇌ crotonoyl-CoA(4-) + H2O  (cytosol)
   Genes: BD80_RS03435 or BD80_RS09595

95. 2-Methylprop-2-enoyl-CoA (2-Methylbut-2-enoyl-CoA) (ECOAH9), EC 4.2.1.17
   2-methylcrotonoyl-CoA(4-) + H2O ⇌ (2S,3S)-3-hydroxy-2-methylbutanoyl-CoA(4-)  (cytosol)
   Genes: BD80_RS09595 or BD80_RS03435

96. 3-hydroxyacyl-CoA dehydrogenase (2-Methylacetoacetyl-CoA) (HACD9), EC 1.1.1.35
   (2S,3S)-3-hydroxy-2-methylbutanoyl-CoA(4-) + NAD+ ⇌ 2-methylacetoacetyl-CoA(4-) + H+ + NADH  (cytosol)
   Genes: unknown gene and (BD80_RS09595 or BD80_RS03435)

97. Fatty-Acid- Coenzyme A Ligase (Tetradecanoate) (FACOAL140i), EC 6.2.1.3
   ATP + CoA + tetradecanoate (n-C14:0) → AMP + Diphosphate + Tetradecanoyl-CoA (n-C14:0CoA)  (cytosol)
   Genes: BD80_RS12910

98. C160 Fatty Acid Activation (FACOAL160i), EC 6.2.1.3
   ATP + CoA + Hexadecanoate (n-C16:0) → AMP + Palmitoyl-CoA (n-C16:0CoA) + Diphosphate  (cytosol)
   Genes: BD80_RS12910

99. Fatty-Acid- Coenzyme A Ligase (Hexadecenoate) (FACOAL161)
   ATP + CoA + Hexadecenoate (n-C16:1) ⇌ AMP + Hexadecenoyl-CoA (n-C16:1CoA) + Diphosphate  (cytosol)
   Genes: BD80_RS12910

100. C180 Fatty Acid Activation (FACOAL180i), EC 6.2.1.3
   ATP + CoA + octadecanoate (n-C18:0) → AMP + Diphosphate + Stearoyl-CoA (n-C18:0CoA)  (cytosol)
   Genes: BD80_RS12910

101. C181 Fatty Acid Activation (FACOAL181i), EC 6.2.1.3
   ATP + CoA + octadecenoate (n-C18:1) → AMP + Octadecenoyl-CoA (n-C18:1CoA) + Diphosphate  (cytosol)
   Genes: BD80_RS12910

102. fatty-acid--CoA ligase (ANTEISO15) (FACOALAI15), EC 6.2.1.3
   ATP + CoA + Fatty acid (Anteiso-C15:0) ⇌ fa4coa,Anteiso-C15:0 CoA Anteisopentadecanoyl-CoA + AMP + Diphosphate  (cytosol)
   Genes: BD80_RS12910

103. fatty-acid--CoA ligase (ANTEISO17) (FACOALAI17), EC 6.2.1.3
   ATP + CoA + Fatty acid (Anteiso-C17:0) ⇌ fa12coa,Anteiso-C17:0 CoA Anteisoheptadecanoyl-CoA + AMP + Diphosphate  (cytosol)
   Genes: BD80_RS12910

104. fatty-acid--CoA ligase (ISO14) (FACOALI14), EC 6.2.1.3
   ATP + CoA + Fatty acid (Iso-C14:0) ⇌ AMP + fa1coa,Iso-C14:0 CoA Isotetradecanoyl-CoA + Diphosphate  (cytosol)
   Genes: BD80_RS12910

105. fatty-acid--CoA ligase (ISO15) (FACOALI15), EC 6.2.1.3
   ATP + CoA + Fatty acid (Iso-C15:0) ⇌ AMP + fa3coa,Iso-C15:0 CoA Isopentadecanoyl-CoA + Diphosphate  (cytosol)
   Genes: BD80_RS12910

106. fatty-acid--CoA ligase (ISO16) (FACOALI16), EC 6.2.1.3
   ATP + CoA + Fatty acid (iso-C16:0) ⇌ AMP + fa6coa,Iso-C16:0 CoA Isohexadecanoyl-CoA + Diphosphate  (cytosol)
   Genes: BD80_RS12910

107. fatty-acid--CoA ligase (ISO17) (FACOALI17), EC 6.2.1.3
   ATP + CoA + Fatty acid (Iso-C17:0) ⇌ AMP + fa11coa, Iso-C17:0 CoA Isoheptadecanoyl-CoA + Diphosphate  (cytosol)
   Genes: BD80_RS12910

108. 3-hydroxyacyl-CoA dehydrogenase (acetoacetyl-CoA) (HACD1), EC 1.1.1.35
   Acetoacetyl-CoA + H+ + NADH ⇌ (S)-3-hydroxybutanoyl-CoA(4-) + NAD+  (cytosol)
   Genes: (BD80_RS09595 or BD80_RS03435) and unknown gene

109. 3-hydroxyacyl-CoA dehydrogenase (3-oxohexanoyl-CoA) (HACD2), EC 1.1.1.35
   3-Oxohexanoyl-CoA + H+ + NADH ⇌ (S)-3-Hydroxyhexanoyl-CoA + NAD+  (cytosol)
   Genes: unknown gene and (BD80_RS09595 or BD80_RS03435)

110. 3-hydroxyacyl-CoA dehydrogenase (3-oxooctanoyl-CoA) (HACD3), EC 1.1.1.35
   3-Oxooctanoyl-CoA + H+ + NADH ⇌ (S)-3-Hydroxyoctanoyl-CoA + NAD+  (cytosol)
   Genes: (BD80_RS09595 or BD80_RS03435) and unknown gene

111. 3-hydroxyacyl-CoA dehydratase (3-hydroxyoctanoyl-CoA) (ECOAH3), EC 4.2.1.17
   (S)-3-Hydroxyoctanoyl-CoA ⇌ H2O + trans-Oct-2-enoyl-CoA  (cytosol)
   Genes: BD80_RS03435 or BD80_RS09595

112. 3-hydroxyacyl-CoA dehydrogenase (3-oxodecanoyl-CoA) (HACD4), EC 1.1.1.35
   3-Oxodecanoyl-CoA + H+ + NADH ⇌ (S)-3-Hydroxydecanoyl-CoA + NAD+  (cytosol)
   Genes: unknown gene and (BD80_RS03435 or BD80_RS09595)

113. 3-hydroxyacyl-CoA dehydratase (3-hydroxydecanoyl-CoA) (ECOAH4), EC 4.2.1.17
   (S)-3-Hydroxydecanoyl-CoA ⇌ trans-Dec-2-enoyl-CoA + H2O  (cytosol)
   Genes: BD80_RS03435 or BD80_RS09595

114. 3-hydroxyacyl-CoA dehydrogenase (3-oxododecanoyl-CoA) (HACD5), EC 1.1.1.35
   3-Oxododecanoyl-CoA + H+ + NADH ⇌ (S)-3-Hydroxydodecanoyl-CoA + NAD+  (cytosol)
   Genes: unknown gene and (BD80_RS03435 or BD80_RS09595)

115. 3-hydroxyacyl-CoA dehydratase (3-hydroxydodecanoyl-CoA) (ECOAH5), EC 4.2.1.17
   (S)-3-Hydroxydodecanoyl-CoA ⇌ trans-Dodec-2-enoyl-CoA + H2O  (cytosol)
   Genes: BD80_RS09595 or BD80_RS03435

116. 3-hydroxyacyl-CoA dehydrogenase (3-oxotetradecanoyl-CoA) (HACD6), EC 1.1.1.35
   3-Oxotetradecanoyl-CoA + H+ + NADH ⇌ (S)-3-Hydroxytetradecanoyl-CoA + NAD+  (cytosol)
   Genes: (BD80_RS03435 or BD80_RS09595) and unknown gene

117. 3-hydroxyacyl-CoA dehydratase (3-hydroxytetradecanoyl-CoA) (ECOAH6), EC 4.2.1.17
   (S)-3-Hydroxytetradecanoyl-CoA ⇌ H2O + trans-Tetradec-2-enoyl-CoA  (cytosol)
   Genes: BD80_RS09595 or BD80_RS03435

118. 3-hydroxyacyl-CoA dehydrogenase (3-oxohexadecanoyl-CoA) (HACD7), EC 1.1.1.35
   3-oxopalmitoyl-CoA(4-) + H+ + NADH ⇌ (S)-3-Hydroxyhexadecanoyl-CoA + NAD+  (cytosol)
   Genes: unknown gene and (BD80_RS09595 or BD80_RS03435)

119. 3-hydroxyacyl-CoA dehydratase (3-hydroxyhexadecanoyl-CoA) (ECOAH7), EC 4.2.1.17
   (S)-3-Hydroxyhexadecanoyl-CoA ⇌ H2O + trans-Hexadec-2-enoyl-CoA  (cytosol)
   Genes: BD80_RS09595 or BD80_RS03435

120. 3-hydroxyadipyl-CoA dehydrogenase (NADH) (HADPCOADH3), EC 1.1.1.35
   (3S)-3-Hydroxyadipyl-CoA + NAD+ → H+ + NADH + 3-Oxoadipyl-CoA  (cytosol)
   Genes: (BD80_RS03435 or BD80_RS09595) and unknown gene

Genes: BD80_RS01925, BD80_RS12420, BD80_RS12410, BD80_RS12430, BD80_RS09730, BD80_RS14635, BD80_RS03435, BD80_RS09595, BD80_RS01935, BD80_RS12910